Cardiolipin Biosynthesis CL(14:1(9Z)/18:2(9Z,12Z)/18:3(9Z,12Z,15Z)/20:4(8Z,11Z,14Z,17Z)) (SMP0097556, PW098579)

Organism: Drosophila melanogaster
Category: Metabolite Pathway / Metabolic

Summary:
Cardiolipin (CL) is an important component of the inner mitochondrial membrane where it constitutes about 20% of the total lipid composition. It is essential for the optimal function of numerous enzymes that are involved in mitochondrial energy metabolism (Wikipedia). Cardiolipin biosynthesis occurs mainly in the mitochondria, but there also exists an alternative synthesis route for CDP-diacylglycerol that takes place in the endoplasmic reticulum. This second route may supplement this pathway. All membrane-localized enzymes are coloured dark green in the image. First, dihydroxyacetone phosphate (or glycerone phosphate) from glycolysis is used by the cytosolic enzyme glycerol-3-phosphate dehydrogenase [NAD(+)] to synthesize sn-glycerol 3-phosphate. Second, the mitochondrial outer membrane enzyme glycerol-3-phosphate acyltransferase esterifies an acyl-group to the sn-1 position of sn-glycerol 3-phosphate to form 1-acyl-sn-glycerol 3-phosphate (lysophosphatidic acid or LPA). Third, the enzyme 1-acyl-sn-glycerol-3-phosphate acyltransferase converts LPA into phosphatidic acid (PA or 1,2-diacyl-sn-glycerol 3-phosphate) by esterifying an acyl-group to the sn-2 position of the glycerol backbone. PA is then transferred to the inner mitochondrial membrane to continue cardiolipin synthesis. Fourth, magnesium-dependent phosphatidate cytidylyltransferase catalyzes the conversion of PA into CDP-diacylglycerol. Fifth, CDP-diacylglycerol--glycerol-3-phosphate 3-phosphatidyltransferase synthesizes phosphatidylglycerophosphate (PGP). Sixth, phosphatidylglycerophosphatase and protein-tyrosine phosphatase dephosphorylates PGP to form phosphatidylglycerol (PG). Last, cardiolipin synthase catalyzes the synthesis of cardiolipin by transferring a phosphatidyl group from a second CDP-diacylglycerol to PG. It requires a divalent metal cation cofactor.

Reactions:
1. NADH + Dihydroxyacetone phosphate + Hydrogen Ion => NAD + Glycerol 3-phosphate; catalysed by Glycerol-3-phosphate dehydrogenase [NAD(+)], cytoplasmic (Gpdh)
2. Myristoleoyl-CoA + Glycerol 3-phosphate => Coenzyme A + LPA(14:1(9Z)/0:0); catalysed by BcDNA.GH07066 (mino)
3. Linoleoyl-CoA + LPA(14:1(9Z)/0:0) => Coenzyme A + PA(14:1(9Z)/18:2(9Z,12Z)); catalysed by 1-acyl-sn-glycerol-3-phosphate acyltransferase (Agpat1)
4. Transport: PA(14:1(9Z)/18:2(9Z,12Z)) [Mitochondrial Outer Membrane] => PA(14:1(9Z)/18:2(9Z,12Z)) [Mitochondrial Inner Membrane]
5. Cytidine triphosphate + PA(14:1(9Z)/18:2(9Z,12Z)) => CDP-DG(14:1(9Z)/18:2(9Z,12Z)) + Pyrophosphate; catalysed by Phosphatidate cytidylyltransferase (CdsA-RA); EC 2.7.7.41
6. CDP-DG(14:1(9Z)/18:2(9Z,12Z)) + Glycerol 3-phosphate => Cytidine monophosphate + PGP(14:1(9Z)/18:2(9Z,12Z)); catalysed by CDP-diacylglycerol--glycerol-3-phosphate 3-phosphatidyltransferase (PL D); EC 2.7.8.5
7. Water + PGP(14:1(9Z)/18:2(9Z,12Z)) => PG(14:1(9Z)/18:2(9Z,12Z)) + Phosphate; catalysed by Phosphatidylglycerophosphatase and protein-tyrosine phosphatase 1 (PTPMT1)
8. CDP-DG(18:3(9Z,12Z,15Z)/20:4(8Z,11Z,14Z,17Z)) + PG(14:1(9Z)/18:2(9Z,12Z)) => Cytidine monophosphate + CL(14:1(9Z)/18:2(9Z,12Z)/18:3(9Z,12Z,15Z)/20:4(8Z,11Z,14Z,17Z)); catalysed by Probable cardiolipin synthase (CMP-forming) (CLS)

Linked pathways:
Glycolysis via Dihydroxyacetone phosphate

Proteins:
Phosphatidate cytidylyltransferase (CdsA-RA, B6IDT4); BcDNA.GH07066 (mino, Q9Y137); 1-acyl-sn-glycerol-3-phosphate acyltransferase (Agpat1, Q9VYJ4); Glycerol-3-phosphate dehydrogenase [NAD(+)], cytoplasmic (Gpdh, Q9VML0); CDP-diacylglycerol--glycerol-3-phosphate 3-phosphatidyltransferase (PL D, Q9VE36); Phosphatidylglycerophosphatase and protein-tyrosine phosphatase 1 (PTPMT1, Q9VCI6); Probable cardiolipin synthase (CMP-forming) (CLS, Q9VBN4)

Metabolites:
CDP-DG(14:1(9Z)/18:2(9Z,12Z)); CDP-DG(18:3(9Z,12Z,15Z)/20:4(8Z,11Z,14Z,17Z)); CL(14:1(9Z)/18:2(9Z,12Z)/18:3(9Z,12Z,15Z)/20:4(8Z,11Z,14Z,17Z)); Coenzyme A; Cytidine monophosphate; Cytidine triphosphate; Dihydroxyacetone phosphate; Glycerol 3-phosphate; Hydrogen Ion; LPA(14:1(9Z)/0:0); Linoleoyl-CoA; Myristoleoyl-CoA; NAD; NADH; PA(14:1(9Z)/18:2(9Z,12Z)); PG(14:1(9Z)/18:2(9Z,12Z)); PGP(14:1(9Z)/18:2(9Z,12Z)); Phosphate; Pyrophosphate; Water

References:
PMID 21676256, PMID 22409430, PMID 21985965, PMID 10731132, PMID 12537568, PMID 12537572